AGORA2 Streptococcus agalactiae MRI Z1 203: Glutamate metabolism
Organism: Streptococcus agalactiae MRI Z1 203
6 reactions and 6 genes.

reaction | equation | compartment | EC | gene rule | PMID
glutamate racemase | D-Glutamate <=> L-glutamate | cytosol | 5.1.1.3 | 1154840.3.1606.peg | -
L-Alanine Transaminase | 2-Oxoglutarate + L-alanine <=> L-glutamate + Pyruvate | cytosol | 2.6.1.2 | 1154840.3.1677.peg | -
ATP:L-glutamate 1-phosphotransferase | ATP + L-glutamate + H+ <=> ADP + L-Glutamyl 1-phosphate | cytosol | - | SAG0116_RS0109010 or WP_001096752.1 | -
Glutamine Synthetase | ATP + L-glutamate + Ammonium => ADP + L-glutamine + H+ + phosphate | cytosol | 6.3.1.2 | 1154840.3.1766_18.peg | -
glutamate dehydrogenase (NADP) | L-glutamate + H2O + NADP+ <=> 2-Oxoglutarate + H+ + NADPH + Ammonium | cytosol | 1.4.1.4 | 1154840.3.1305_8.peg | -
1-pyrroline-5-carboxylate dehydrogenase | 1-Pyrroline-5-carboxylate + 2 H2O + NAD+ => L-glutamate + H+ + NADH | cytosol | 1.5.1.12 | - | -

Genes: 1154840.3.1677.peg, SAG0116_RS0109010, WP_001096752.1, 1154840.3.1766_18.peg, 1154840.3.1305_8.peg, 1154840.3.1606.peg